Butirosin and neomycin biosynthesis in Roseburia intestinalis XB6B4
Subsystem of Path2Models BMID000000142310, a genome-scale metabolic model of Roseburia intestinalis XB6B4. It holds 1 reaction and 3 genes.
The model assigns no subsystems; reactions are grouped by the KEGG pathway of their KEGG reaction, so a group may be only a fragment of its pathway. Arrows are two-way because the pipeline did not curate directions.

1. ATP:D-glucose 6-phosphotransferase (MNXR2720_i), EC 2.7.1.1, 2.7.1.2
   H(+) + beta-D-glucose 6-phosphate(2-) + ADP <=> ATP + D-glucopyranose  (intracellular)
   Genes: RO1_11970 or RO1_41270 or RO1_41480

Genes: RO1_11970, RO1_41270, RO1_41480